One subsystem of Ec_iAF1260_anaerobic_glc10_acetate (desmondlun/MOST), a genome-scale metabolic model of Escherichia coli str. K-12 substr. MG1655: 4 reactions and 7 genes.

1. glutaminase, EC 3.5.1.2
   L Glutamine + H2O => L Glutamate + Ammonium  (cytosol)
   Genes: pabB [b1812] or glsA [b0485] or glsB [b1524]

2. Glutamate Decarboxylase, EC 4.1.1.15
   L Glutamate + H => 4 Aminobutanoate + CO2  (cytosol)
   Genes: gadA [b3517] or gadB [b1493]

3. glutamate dehydrogenase NADP, EC 1.4.1.4
   L Glutamate + H2O + NADP+ <=> 2 Oxoglutarate + H + Nicotinamide adenine dinucleotide phosphate reduced + Ammonium  (cytosol)
   Genes: gdhA [b1761]

4. glutaminase, EC 3.5.1.2
   L Glutamine + H2O => L Glutamate + Ammonium  (periplasm)
   Genes: ansB [b2957]

Subsystem: Glutamate Metabolism